Glyoxylate and dicarboxylate metabolism in Escherichia coli O104:H4 (strain 2009EL-2071)
Subsystem of Path2Models BMID000000142597, a genome-scale metabolic model of Escherichia coli O104:H4 (strain 2009EL-2071). It holds 35 reactions and 49 genes.
The model assigns no subsystems; reactions are grouped by the KEGG pathway of their KEGG reaction, so a group may be only a fragment of its pathway. Arrows are two-way because the pipeline did not curate directions.

- H2O + cis-aconitate(3-) <=> isocitrate(3-) in the intracellular. isocitrate hydro-lyase (cis-aconitate-forming) (EC 4.2.1.3), encoded by O3O_04410 or O3O_07475 or O3O_11670.
- isocitrate(3-) <=> succinate(2-) + glyoxylate in the intracellular. isocitrate glyoxylate-lyase (succinate-forming) (EC 4.1.3.1), encoded by O3O_01540.
- H2O + acetyl-CoA(4-) + glyoxylate <=> H(+) + CoA + (S)-malate in the intracellular. acetyl-CoA:glyoxylate C-acetyltransferase (thioester-hydrolysing, carboxymethyl-forming) (EC 2.3.3.9, 4.1.3.2), encoded by O3O_01535 or O3O_21570.
- H(+) + NADH(2-) + oxaloacetate <=> NAD(+) + (S)-malate in the intracellular. (S)-malate:NAD+ oxidoreductase (EC 1.1.1.299, 1.1.1.37, 1.1.1.38), encoded by O3O_22860.
- H(+) + NADH(2-) + 3-hydroxypyruvate <=> D-glycerate + NAD(+) in the intracellular. D-Glycerate:NAD+ 2-oxidoreductase (EC 1.1.1.26, 1.1.1.29, 1.1.1.79, 1.1.1.81), encoded by O3O_09910.
- H(+) + 3-phospho-D-glycerate + ADP <=> D-glycerate + ATP in the intracellular. ATP:(R)-glycerate 3-phosphotransferase (EC 2.7.1.31), encoded by O3O_06365 or O3O_22325.
- H(+) + 3-hydroxypyruvate + NADPH <=> D-glycerate + NADP(+) in the intracellular. D-Glycerate:NADP+ 2-oxidoreductase (EC 1.1.1.79, 1.1.1.81, 1.1.1.92), encoded by O3O_09910.
- H(+) + NADH(2-) + 2-hydroxy-3-oxopropanoate <=> D-glycerate + NAD(+) in the intracellular. (R)-Glycerate:NAD+ oxidoreductase (EC 1.1.1.-, 1.1.1.60), encoded by O3O_06345 or O3O_22330.
- H(+) + 2-hydroxy-3-oxopropanoate + NADPH <=> D-glycerate + NADP(+) in the intracellular. (R)-Glycerate:NADP+ oxidoreductase (EC 1.1.1.60), encoded by O3O_06345 or O3O_22330.
- H(+) + NADPH + glyoxylate <=> glycolate + NADP(+) in the intracellular. glycolate:NADP+ oxidoreductase (EC 1.1.1.26, 1.1.1.79), encoded by O3O_09910 or O3O_21580 or O3O_21585 or O3O_21590.
- hydrogen peroxide + glyoxylate <=> glycolate + dioxygen in the intracellular. Glycolate:oxygen 2-oxidoreductase (EC 1.1.3.-, 1.1.3.15), encoded by O3O_21580 or O3O_21585 or O3O_21590 or O3O_09910.
- H2O + glycolaldehyde + NAD(+) <=> 2 H(+) + NADH(2-) + glycolate in the intracellular. glycolaldehyde:NAD+ oxidoreductase (EC 1.2.1.21), encoded by O3O_12210.
- H2O + 2-phosphonatoglycolate(3-) <=> glycolate + phosphate in the intracellular. 2-Phosphoglycolate phosphohydrolase (EC 3.1.3.18), encoded by O3O_23505.
- H(+) + NADH(2-) + glyoxylate <=> glycolate + NAD(+) in the intracellular. Glycolate:NAD+ oxidoreductase (EC 1.1.1.26, 1.1.1.29, 1.1.1.79), encoded by O3O_09910 or O3O_21580 or O3O_21585 or O3O_21590.
- AH2 + glyoxylate <=> glycolate + an oxidized electron acceptor in the intracellular. glycolate:acceptor 2-oxidoreductase (EC 1.1.99.14), encoded by O3O_09910 or O3O_21580 or O3O_21585 or O3O_21590.
- formate + NAD(+) <=> NADH(2-) + CO(2) in the intracellular. Formate:NAD+ oxidoreductase (EC 1.2.1.2), encoded by O3O_00930 or O3O_00935 or O3O_00940 or O3O_00945 or O3O_01900 or O3O_01905 or O3O_12510 or O3O_12515.
- H(+) + oxalyl-CoA(5-) <=> CO(2) + formyl-CoA(4-) in the intracellular. oxalyl-CoA carboxy-lyase (formyl-CoA-forming) (EC 4.1.1.8), encoded by O3O_18130.
- H(+) + 2 glyoxylate <=> CO(2) + 2-hydroxy-3-oxopropanoate in the intracellular. glyoxylate carboxy-lyase (dimerizing; tartronate-semialdehyde-forming) (EC 4.1.1.47), encoded by O3O_06335.
- 3-hydroxypyruvate <=> 2-hydroxy-3-oxopropanoate in the intracellular. hydroxypyruvate aldose-ketose-isomerase (EC 5.3.1.22), encoded by O3O_06340.
- glycine + (6S)-5,6,7,8-tetrahydrofolate + NAD(+) <=> NADH(2-) + CO(2) + NH4(+) + (6R)-5,10-methylenetetrahydrofolate in the intracellular. glycine synthase (EC 1.4.4.2, 1.8.1.4, 2.1.2.10), encoded by O3O_20705 or O3O_20710.
- (6R)-5,10-methylenetetrahydrofolate + H2O + glycine <=> L-serine + (6S)-5,6,7,8-tetrahydrofolate in the intracellular. 5,10-Methylenetetrahydrofolate:glycine hydroxymethyltransferase (EC 2.1.2.1), encoded by O3O_18990 or O3O_20710.
- L-serine + glyoxylate <=> glycine + 3-hydroxypyruvate in the intracellular. L-Serine:glyoxylate aminotransferase (EC 2.6.1.45), encoded by O3O_18990.
- H2O + 10-formyltetrahydrofolate(2-) <=> H(+) + formate + (6S)-5,6,7,8-tetrahydrofolate in the intracellular. 10-Formyltetrahydrofolate amidohydrolase (EC 3.5.1.10), encoded by O3O_11125.
- H(+) + NADH(2-) + glycolaldehyde <=> ethylene glycol + NAD(+) in the intracellular. 1,2-Ethanediol:NAD+ oxidoreductase (EC 1.1.1.77), encoded by O3O_20150.
- H(+) + NADH(2-) + 2-hydroxy-3-oxosuccinate(2-) <=> (2R,3S)-tartrate + NAD(+) in the intracellular. meso-tartrate:NAD+ oxidoreductase (EC 1.1.1.93, 1.3.1.7), encoded by O3O_14675.
- H(+) + NADH(2-) + 2-hydroxy-3-oxosuccinate(2-) <=> NAD(+) + L-tartrate in the intracellular. R06180 (EC 1.1.1.93), encoded by O3O_14675.
- H2O + oxaloacetate <=> L-tartrate in the intracellular. (R,R)-tartrate hydro-lyase (oxaloacetate-forming) (EC 4.2.1.32, 4.2.1.81), encoded by O3O_22000 or O3O_22005.
- H(+) + L-glutamine zwitterion + ADP + phosphate <=> NH4(+) + ATP + L-glutamate in the intracellular. L-Glutamate:ammonia ligase (ADP-forming) (EC 6.3.1.2), encoded by O3O_00805 or O3O_06230 or O3O_12775.
- 2 H2O + dioxygen <=> 2 hydrogen peroxide in the intracellular. hydrogen-peroxide:hydrogen-peroxide oxidoreductase (EC 1.11.1.21, 1.11.1.6), encoded by O3O_14315.
- 2 H(+) + 3-phospho-D-glycerate + 2-phosphonatoglycolate(3-) <=> D-ribulose 1,5-bisphosphate(4-) + dioxygen in the intracellular. D-Ribulose 1,5-bisphosphate oxygenase (EC 4.1.1.-, 4.1.1.39), encoded by O3O_00630 or O3O_21730.
- pyruvate + glyoxylate <=> 4-hydroxy-2-oxoglutarate(2-) in the intracellular. 4-hydroxy-2-oxoglutarate glyoxylate-lyase (pyruvate-forming) (EC 4.1.1.3, 4.1.2.14, 4.1.3.16), encoded by O3O_14940.
- H2O + cis-aconitate(3-) <=> citrate in the intracellular. citrate hydro-lyase (cis-aconitate-forming) (EC 4.2.1.3, 4.2.1.4), encoded by O3O_04410 or O3O_07475 or O3O_11670.
- H2O + acetyl-CoA(4-) + oxaloacetate <=> H(+) + CoA + citrate in the intracellular. acetyl-CoA:oxaloacetate C-acetyltransferase (thioester-hydrolysing) (EC 2.3.3.1, 2.3.3.3, 4.1.3.7), encoded by O3O_07250 or O3O_06780 or O3O_06785 or O3O_06790.
- CoA + acetoacetyl-CoA(4-) <=> 2 acetyl-CoA(4-) in the intracellular. Acetyl-CoA:acetyl-CoA C-acetyltransferase (EC 2.3.1.16, 2.3.1.9), encoded by O3O_20360.
- succinyl-CoA(5-) <=> (R)-methylmalonyl-CoA(5-) in the intracellular. (R)-Methylmalonyl-CoA CoA-carbonylmutase (EC 5.4.99.2), encoded by O3O_20765.